reduced_model_S34 (LewisLabUCSD/iCHO3K), a genome-scale metabolic model of an organism or community that the file does not name: subsystems with one or two reactions

1. GAUGE-R00648
   proton + h2o + o2 + l-methionine ⇌ ammonium + hydrogen peroxide + 4-methylthio-2-oxobutanoate  (cytosol)
   Genes: LOC100753207 or Znf692 or Il4i1
Subsystem: METHIONINE METABOLISM

1. xylitol reductase, EC 1.1.1.21, 1.1.1.307
   nicotinamide adenine dinucleotide phosphate + xylitol c5h12o5 → proton + nicotinamide adenine dinucleotide phosphate - reduced + aldehydo-d-xylose  (cytosol)
   Genes: Akr1b1 or Akr1b8
Subsystem: PENTOSE AND GLUCURONATE INTERCONVERSIONS

1. Hyaluronidase
   4 h2o + hyaluronan → 2 n-acetyl-d-glucosamine + 2 d-glucuronate  (lysosome)
   Genes: Hyal4 or Hyal3 or Hyal2 or Hyal1
2. Hyaluronidase, extracellular
   4 h2o + hyaluronan → 2 n-acetyl-d-glucosamine + 2 d-glucuronate  (extracellular space)
   Genes: Hyal4 or Hyal3 or Hyal2 or Hyal1
Subsystem: GLYCAN AND GLYCOSAMINOGLYCAN METABOLISM

1. acid phosphatase (FMN), EC 3.1.3.102, 3.1.3.2
   h2o + fmn c17h19n4o9p → phosphate + riboflavin c17h20n4o6  (cytosol)
   Genes: Acp1
2. riboflavin kinase, EC 2.7.1.26
   atp c10h12n5o13p3 + riboflavin c17h20n4o6 → proton + adp c10h12n5o10p2 + fmn c17h19n4o9p  (cytosol)
   Genes: Rfk
Subsystem: VITAMIN B2 METABOLISM

1. dehydroascorbate reductase
   nicotinamide adenine dinucleotide phosphate - reduced + dehydroascorbate → nicotinamide adenine dinucleotide phosphate + l-ascorbate  (cytosol)
   Genes: Glrx or Glrx2 or Gsto1
2. Glutathione dehydrogenase (dehydroascorbate reductase), EC 1.8.5.1
   2 reduced glutathione + dehydroascorbate → oxidized glutathione + l-ascorbate  (cytosol)
   Genes: Gsto1
Subsystem: ASCORBATE AND ALDARATE METABOLISM

1. Vitamin D3 25-hydroxylase, EC 1.14.13.159
   proton + o2 + nicotinamide adenine dinucleotide phosphate - reduced + calciol; (+)-vitamin d3 → h2o + nicotinamide adenine dinucleotide phosphate + 25-hydroxyvitamin d3  (cytosol)
   Genes: LOC100772751
2. 1-alpha hydroxylation of 25-hydroxy vitamin D
   proton + o2 + nicotinamide adenine dinucleotide phosphate - reduced + 25-hydroxyvitamin d3 → h2o + nicotinamide adenine dinucleotide phosphate + 1-alpha,25-dihydroxyvitamin d3  (cytosol)
   Genes: LOC100751280 or LOC100760414
Subsystem: VITAMIN D METABOLISM

1. C8:0 acylcarnitine transport to mitochondria
   octanoyl carnitine [cytosol] → octanoyl carnitine [mitochondrion]
   Genes: Slc25a20
2. Malonyl carnitine transport into mitochondria
   Malonylcarnitine [cytosol] → Malonylcarnitine [mitochondrion]
   Genes: Slc25a20
Subsystem: CARNITINE SHUTTLE

1. cytochrome P450 2C9, EC 1.14.13.49
   proton + o2 + nicotinamide adenine dinucleotide phosphate - reduced + limnen c → h2o + nicotinamide adenine dinucleotide phosphate + perillyl alcohol  (cytosol)
   Genes: (LOC100754462 or LOC100754177 or LOC100753681) and Por
Subsystem: LIMONENE AND PINENE DEGRADATION

1. N-(omega)-Hydroxyarginine,NADPH:oxygen oxidoreductase (nitric-oxide-forming)
   o2 + 2 n-(omega)-hydroxyarginine ⇌ 2 l-citrulline + 2 nitric oxide  (cytosol)
   Genes: LOC100752211 or LOC103158988 or LOC100773531
Subsystem: AMINO ACID DERIVATIVE

1. 3-mercaptopyruvate sulfurtransferase
   proton + sulfite + mercaptopyruvate → pyruvate + hydroxidodioxidosulfidosulfate(1-)  (cytosol)
   Genes: Mpst
Subsystem: CYSTEINE METABOLISM

1. Beta oxidation of long chain fatty acid (odd chain)
   h2o + coenzyme a + nicotinamide adenine dinucleotide + flavin adenine dinucleotide oxidized + pentadecanoyl coenzyme a → acetyl-coa + proton + nicotinamide adenine dinucleotide - reduced + flavin adenine dinucleotide reduced + c13:0 fatty acyl-coa  (mitochondrion)
   Genes: Acadvl and Hadha and Hadhb
Subsystem: FATTY ACID OXIDATION